AGORA2 Fusobacterium periodonticum 2 1 31, a genome-scale metabolic model of Fusobacterium periodonticum 2 1 31: subsystems with one or two reactions

Fructose and mannose metabolism
1. D-Fructose 1-Phosphate D-Glyceraldehyde-3-Phosphate-Lyase, EC 4.1.2.13
   D-Fructose 1-phosphate <=> Dihydroxyacetone phosphate + D-Glyceraldehyde  (cytosol)

Sulfur metabolism
1. Sulfite reductase (ferredoxin), EC 1.8.7.1
   3 Oxidized ferredoxin + 3 H2O + Hydrogen sulfide <=> 3 Reduced ferredoxin + 2 H+ + Sulfite  (cytosol)
   Genes: 469599.3.peg.79
2. Thioredoxin reductase (EC 1.8.1.9)
   H+ + NADPH + Oxidized thioredoxin <=> NADP+ + Reduced thioredoxin  (cytosol)
   Genes: 469599.3.peg.776

Nucleotide sugar metabolism
1. Glucose-1-Phosphate Thymidylyltransferase, EC 2.7.7.24
   dTTP + D-Glucose 1-phosphate + H+ => dTDP-glucose(2-) + Diphosphate  (cytosol)
2. DTDPglucose 4, 6-Dehydratase, EC 4.2.1.46
   dTDP-glucose(2-) => dTDP-4-dehydro-6-deoxy-alpha-D-glucose(2-) + H2O  (cytosol)
   Genes: 469599.3.peg.1129 or 469599.3.peg.43

tRNA Charging
1. glutamyl-tRNA reductase, EC 1.2.1.70
   L-Glutamyl-tRNA(Glu) + H+ + NADPH => L-Glutamate 1-semialdehyde + NADP+ + tRNA (Glu)  (cytosol)
   Genes: 469599.3.peg.518
2. Glutamyl-tRNA synthetase, EC 6.1.1.17
   ATP + L-glutamate + tRNA (Glu) => AMP + L-Glutamyl-tRNA(Glu) + Diphosphate  (cytosol)
   Genes: 469599.3.peg.181

Tetrahydrobiopterin metabolism
1. GTP Cyclohydrolase I, EC 3.5.4.16
   GTP + H2O => 7,8-dihydroneopterin 3-triphosphate(4-) + Formate + H+  (cytosol)
   Genes: 469599.3.peg.1756

Miscellaneous
1. Carboxylic Acid Dissociation, EC 4.2.1.1
   CO2 + H2O <=> H+ + Bicarbonate  (cytosol)

Biosynthesis of siderophore group nonribosomal peptides
1. isochorismatase, EC 3.3.2.1
   H2O + Isochorismate => 2,3-Dihydro-2,3-dihydroxybenzoate + Pyruvate  (cytosol)
   Genes: 469599.3.peg.517
2. Isochorismate pyruvate-lyase (salicylate-forming), EC 4.1.99.-
   Isochorismate => Pyruvate + Salicylic acid, o-Hydroxybenzoic acid  (cytosol)
   Genes: 469599.3.peg.260

Others
1. Malonate decarboxylase, EC 4.1.1.89
   Malonate + H+ => Acetate + CO2  (cytosol)
   Genes: 469599.3.peg.1707
2. Peptide-methionine thioredoxin-disulfide S-oxidoreductase
   H2O + Peptide-L-methionine + Oxidized thioredoxin <=> Peptide-L-methionine (R)-S-oxide + Reduced thioredoxin  (cytosol)
   Genes: 469599.3.peg.1667 or 469599.3.peg.1739

Naphthalene degradation
1. Spore photoproduct lyase (EC 4.1.99.-)
   2-Methylnaphthalene + Fumarate => Naphthyl-2-methyl-succinic acid  (cytosol)
   Genes: 469599.3.peg.260

Unassigned
1. Oxaloacetate Decarboxylase, EC 1.1.1.38, 1.1.1.40, 4.1.1.-, 4.1.1.3
   H+ + Oxaloacetate => CO2 + Pyruvate  (cytosol)
   Genes: 469599.3.peg.595

Oxidative phosphorylation
1. Inorganic Diphosphatase, EC 3.6.1.1
   H2O + Diphosphate => H+ + 2 phosphate  (cytosol)
   Genes: 469599.3.peg.1802

ROS detoxification
1. hydrogen peroxide reductase (thioredoxin), EC 1.11.1.7
   Hydrogen peroxide + Reduced thioredoxin => 2 H2O + Oxidized thioredoxin  (cytosol)
   Genes: 469599.3.peg.1953 or 469599.3.peg.1981

Tyrosine metabolism
1. Tyrosine Transaminase, EC 2.6.1.1, 2.6.1.5, 2.6.1.57, 2.6.1.9
   2-Oxoglutarate + L-tyrosine <=> 3-(4-hydroxyphenyl)pyruvate + L-glutamate  (cytosol)
   Genes: 469599.3.peg.767